Burkholderia.gladioli_1_model (LanCong07/maize): Aromatic Compounds Degradation, B Ketoadipate pathway
Organism: Burkholderia gladioli
7 reactions and 2 genes.
The model file names no subsystems; reactions are grouped by the subsystem or pathway that their identifiers have in BiGG, VMH, KEGG or MetaCyc, so a group may be only a fragment of its pathway.

- 3-Dehydroshikimate => 3,4-Dihydroxybenzoate + H2O in the cytosol. Dehydroshikimate dehydratase (EC 4.2.1.118), encoded by bin1_fa_1.
- 3,4-Dihydroxybenzoate + O2 => Cis,cis-Butadiene-1,2,4-tricarboxylate + 2 H+ in the cytosol. Protocatechuate 3 4 dioxygenase (EC 1.13.11.3), no gene assigned.
- Cis,cis-Butadiene-1,2,4-tricarboxylate + H+ => 4-Carboxymuconolactone in the cytosol. 3 carboxy cis cis muconate cycloisomerase (EC 5.5.1.2), no gene assigned.
- 5-Oxo-4,5-dihydrofuran-2-acetate + H2O => 3-Oxoadipate + H+ in the cytosol. 3-oxoadipate enol-lactone hydrolase (EC 3.1.1.24), no gene assigned.
- 3-Oxoadipate + Succinyl-CoA => 3-Oxoadipyl-CoA + Succinate in the cytosol. 3-oxoadipate CoA-transferase (EC 2.8.3.6), no gene assigned.
- H2O + NAD+ + Vanillin => 2 H+ + NADH + Vanillate in the cytosol. VanillinNAD oxidoreductase (EC 1.2.1.67), encoded by bin1_fa_9.
- H+ + NADH + O2 + Vanillate => 3,4-Dihydroxybenzoate + Formaldehyde + H2O + NAD+ in the cytosol. Vanillateoxygen oxidoreductase  demethylating (EC 1.14.13.82), no gene assigned.

Genes: bin1_fa_1, bin1_fa_9